One carbon pool by folate in Yersinia pestis CO92
Subsystem of Yersinia pestis CO92 (ModelSEED/ProjectNotebooks), a genome-scale metabolic model of Yersinia pestis CO92. It holds 7 reactions and 5 genes.
The model file names no subsystems; reactions are grouped by the subsystem or pathway that their identifiers have in BiGG, VMH, KEGG or MetaCyc, so a group may be only a fragment of its pathway.

1. 5-methyltetrahydrofolate:NADP+ oxidoreductase, EC 1.5.1.20
   5-Methyltetrahydrofolate + NADP ⇌ NADPH + 5-10-Methylenetetrahydrofolate + H+  (cytosol)
   Genes: peg_291 or peg_455

2. 5,10-methylenetetrahydrofolate:NADP+ oxidoreductase, EC 1.5.1.5
   NADP + 5-10-Methylenetetrahydrofolate ⇌ NADPH + 5-10-Methenyltetrahydrofolate  (cytosol)
   Genes: peg_2850

3. 5,10-Methenyltetrahydrofolate 5-hydrolase(decyclizing), EC 3.5.4.9
   H2O + 5-10-Methenyltetrahydrofolate ⇌ 10-Formyltetrahydrofolate + H+  (cytosol)
   Genes: peg_2850

4. 5-methyltetrahydrofolate:NAD+ oxidoreductase, EC 1.5.1.20
   5-Methyltetrahydrofolate + NAD ⇌ NADH + 5-10-Methylenetetrahydrofolate + H+  (cytosol)
   Genes: peg_291 or peg_455

5. 5-Formyltetrahydrofolate cyclo-ligase (ADP-forming), EC 6.3.3.2
   ATP + 5-Formyltetrahydrofolate → ADP + 5-10-Methenyltetrahydrofolate + Phosphate  (cytosol)
   Genes: peg_1047

6. 5,6,7,8-Tetrahydrofolate:NADP+ oxidoreductase, EC 1.5.1.3
   Tetrahydrofolate + NADP ⇌ NADPH + H+ + Dihydrofolate  (cytosol)
   Genes: peg_645

7. Dihydrofolate:NADP+ oxidoreductase, EC 1.5.1.3
   NADP + Dihydrofolate ⇌ NADPH + H+ + Folate  (cytosol)
   Genes: peg_645